A KEGG organism pathway
Organism: Methylobacterium sp. AMS5 (Prokaryotes > Bacteria > Alphaproteobacteria > Methylobacterium)
Genes are placed on KEGG's reference pathway by orthology. The organism may not use every step.

Reaction sequence 1 (genes listed for only part of it):
Step 1: p-Xylene => 4-Methylbenzyl alcohol. Reaction R05288. No gene is listed for this step.
Step 2: 4-Methylbenzyl alcohol => p-Tolualdehyde. 4-Methylbenzyl alcohol + NAD+ <=> p-Tolualdehyde + NADH + H+ (R05282, EC 1.1.1.90). Catalysed by aryl-alcohol dehydrogenase: Y590_22190.
Step 3: p-Tolualdehyde => Toluate. p-Tolualdehyde + NADP+ + H2O <=> Toluate + NADPH + H+ (R05289, EC 1.2.1.28). Catalysed by benzaldehyde dehydrogenase (NAD): Y590_19205.
Step 4: New starting compound: o-Xylene => 2-Methylbenzyl alcohol. Reaction R05442. No gene is listed for this step.
Step 5: 2-Methylbenzyl alcohol => 2-Methylbenzaldehyde. 2-Methylbenzyl alcohol + NAD+ <=> 2-Methylbenzaldehyde + NADH + H+ (R05348, EC 1.1.1.90). Catalysed by aryl-alcohol dehydrogenase: Y590_22190.
Step 6: 2-Methylbenzaldehyde => o-Toluate. 2-Methylbenzaldehyde + NADP+ + H2O <=> o-Toluate + NADPH + H+ (R05663, EC 1.2.1.28). Catalysed by benzaldehyde dehydrogenase (NAD): Y590_19205.
Step 7: New starting compound: m-Xylene => 3-Methylbenzyl alcohol. Reaction R05443. No gene is listed for this step.
Step 8: 3-Methylbenzyl alcohol => 3-Methylbenzaldehyde. 3-Methylbenzyl alcohol + NAD+ <=> 3-Methylbenzaldehyde + NADH + H+ (R05347, EC 1.1.1.90). Catalysed by aryl-alcohol dehydrogenase: Y590_22190.
Step 9: 3-Methylbenzaldehyde => m-Methylbenzoate. 3-Methylbenzaldehyde + NADP+ + H2O <=> m-Methylbenzoate + NADPH + H+ (R05664, EC 1.2.1.28). Catalysed by benzaldehyde dehydrogenase (NAD): Y590_19205.

Further reactions:
* 4-Methylcatechol => 2-Hydroxy-5-methyl-cis,cis-muconic semialdehyde. 4-Methylcatechol + Oxygen <=> 2-Hydroxy-5-methyl-cis,cis-muconic semialdehyde (R05295, EC 1.13.11.2). Catalysed by catechol 2,3-dioxygenase: Y590_20230.
* 2,3-Dihydroxytoluene => 2-Hydroxy-6-keto-2,4-heptadienoate. 2,3-Dihydroxytoluene + Oxygen <=> 2-Hydroxy-6-keto-2,4-heptadienoate (R04089, EC 1.13.11.2). Catalysed by catechol 2,3-dioxygenase: Y590_20230.

This pathway is Xylene degradation - Methylobacterium sp. AMS5.
KEGG pathway meta00622
Class: Metabolism > Xenobiotics biodegradation and metabolism
